Purine and Pyrimidine Biosynthesis in Selenomonas ruminantium AB3002
Subsystem of EMBL GEMs Selenomonas ruminantium AB3002, a genome-scale metabolic model of Selenomonas ruminantium AB3002. It holds 22 reactions and 24 genes.
The model file names no subsystems; reactions are grouped by the subsystem or pathway that their identifiers have in BiGG, VMH, KEGG or MetaCyc, so a group may be only a fragment of its pathway.

- L-Aspartate + GTP + IMP -> N6-(1,2-Dicarboxyethyl)-AMP + GDP + 2 H+ + Phosphate in the cytosol. Adenylosuccinate synthase (EC 6.3.4.4), encoded by WP_029546104.1.
- N6-(1,2-Dicarboxyethyl)-AMP <-> AMP + Fumarate in the cytosol. Adenylsuccinate lyase (EC 4.3.2.2), encoded by WP_029546105.1.
- (S)-2-[5-Amino-1-(5-phospho-D-ribosyl)imidazole-4-carboxamido]succinate <-> 5-Amino-1-(5-Phospho-D-ribosyl)imidazole-4-carboxamide + Fumarate in the cytosol. Adenylosuccinate lyase (EC 4.3.2.2), encoded by WP_029546105.1.
- 10-Formyltetrahydrofolate + 5-Amino-1-(5-Phospho-D-ribosyl)imidazole-4-carboxamide <-> 5-Formamido-1-(5-phospho-D-ribosyl)imidazole-4-carboxamide + 5,6,7,8-Tetrahydrofolate in the cytosol. Phosphoribosylaminoimidazolecarboxamide formyltransferase (EC 2.1.2.3), encoded by WP_029541722.1 or WP_029544155.1.
- H2O + IMP <-> 5-Formamido-1-(5-phospho-D-ribosyl)imidazole-4-carboxamide in the cytosol. IMP cyclohydrolase (EC 3.5.4.10), encoded by WP_029541722.1 or WP_029544155.1.
- 10-Formyltetrahydrofolate + N1-(5-Phospho-D-ribosyl)glycinamide <-> N2-Formyl-N1-(5-phospho-D-ribosyl)glycinamide + H+ + 5,6,7,8-Tetrahydrofolate in the cytosol. Phosphoribosylglycinamide formyltransferase (EC 2.1.2.2), encoded by WP_029544157.1.
- ATP + N2-Formyl-N1-(5-phospho-D-ribosyl)glycinamide + L-Glutamine + H2O -> ADP + 2-(Formamido)-N1-(5-phospho-D-ribosyl)acetamidine + L-Glutamate + H+ + Phosphate in the cytosol. Phosphoribosylformylglycinamidine synthase (EC 6.3.5.3), encoded by WP_029540576.1.
- ATP + 2-(Formamido)-N1-(5-phospho-D-ribosyl)acetamidine -> ADP + 5-amino-1-(5-phospho-D-ribosyl)imidazole + 2 H+ + Phosphate in the cytosol. Phosphoribosylaminoimidazole synthase (EC 6.3.3.1), encoded by WP_029544159.1.
- 5-amino-1-(5-phospho-D-ribosyl)imidazole + ATP + Bicarbonate -> 5-phosphoribosyl-5-carboxyaminoimidazole + ADP + H+ + Phosphate in the cytosol. Phosphoribosylaminoimidazole carboxylase (EC 6.3.4.18), encoded by WP_029541804.1.
- 5-amino-1-(5-phospho-D-ribosyl)imidazole-4-carboxylate <-> 5-phosphoribosyl-5-carboxyaminoimidazole in the cytosol. Phosphoribosylaminoimidazole carboxylase (mutase rxn) (EC 5.4.99.18), encoded by WP_029541804.1 or WP_029544162.1.
- L-Aspartate + Carbamoyl phosphate -> N-Carbamoyl-L-aspartate + H+ + Phosphate in the cytosol. Aspartate carbamoyltransferase (EC 2.1.3.2), encoded by WP_029543969.1.
- (S)-Dihydroorotate + H2O <-> N-Carbamoyl-L-aspartate + H+ in the cytosol. Dihydroorotase (EC 3.5.2.3), encoded by WP_029543970.1.
- ATP + L-Glutamine + H2O + UTP -> ADP + CTP + L-Glutamate + 2 H+ + Phosphate in the cytosol. CTP synthase (glutamine) (EC 6.3.4.2), encoded by WP_029545135.1.
- (S)-Dihydroorotate + Menaquinone 8 -> Menaquinol 8 + Orotate in the cytosol. Dihydroorotic acid (menaquinone-8), encoded by WP_037377146.1 and WP_051650477.1.
- Orotidine 5'-phosphate + Diphosphate <-> Orotate + 5-Phospho-alpha-D-ribose 1-diphosphate in the cytosol. Orotate phosphoribosyltransferase (EC 2.4.2.10), encoded by WP_029543979.1.
- L-Glutamine + H2O + 5-Phospho-alpha-D-ribose 1-diphosphate -> L-Glutamate + Diphosphate + 5-Phospho-beta-D-ribosylamine in the cytosol. Glutamine phosphoribosyldiphosphate amidotransferase (EC 2.4.2.14), encoded by WP_029541245.1 or WP_029544160.1.
- ATP + Glycine + 5-Phospho-beta-D-ribosylamine <-> ADP + N1-(5-Phospho-D-ribosyl)glycinamide + H+ + Phosphate in the cytosol. Phosphoribosylglycinamide synthase (EC 6.3.4.13), encoded by WP_029542642.1 or WP_029544153.1.
- H2O + IMP + Nicotinamide adenine dinucleotide -> H+ + Nicotinamide adenine dinucleotide - reduced + Xanthosine 5'-phosphate in the cytosol. IMP dehydrogenase (EC 1.1.1.205), encoded by WP_029545168.1.
- ATP + L-Glutamine + H2O + Xanthosine 5'-phosphate -> AMP + L-Glutamate + GMP + 2 H+ + Diphosphate in the cytosol. GMP synthase (EC 6.3.5.2), encoded by WP_029545425.1.
- DATP + GMP <-> DADP + GDP in the cytosol. Guanylate kinase  GMPdATP (EC 2.7.4.8), encoded by WP_029543910.1.
- H+ + Orotidine 5'-phosphate -> CO2 + UMP in the cytosol. Orotidine-5'-phosphate decarboxylase (EC 4.1.1.23), encoded by WP_029543978.1.
- 5-amino-1-(5-phospho-D-ribosyl)imidazole-4-carboxylate + L-Aspartate + ATP -> (S)-2-[5-Amino-1-(5-phospho-D-ribosyl)imidazole-4-carboxamido]succinate + ADP + H+ + Phosphate in the cytosol. Phosphoribosylaminoimidazolesuccinocarboxamide synthase (EC 6.3.2.6), encoded by WP_029544163.1.